One subsystem of AGORA2 Escherichia coli 2866750, a genome-scale metabolic model of Escherichia coli 2866750, version 2.01: 8 reactions and 8 genes.

- CMP-N-acetyl-beta-neuraminate(2-) + alpha-N-acetylneuraminosyl-(2->3)-beta-D-galactosyl-(1->4)-beta-D-glucosylceramide(1-) <=> CMP + GD3 + proton in the cytosol. CMP-N-acetylneuraminate:alpha-N-acetylneuraminyl-2,3-beta-D-galactoside alpha-2,8-N-acetylneuraminyltransferase, encoded by EC2866750_RS02190.
- alpha-N-Acetylneuraminyl-2,3-beta-D-galactosyl-R + CMP-N-acetyl-beta-neuraminate(2-) <=> alpha-N-Acetylneuraminyl-2,8-alpha-N-acetylneuraminyl-2,3-beta-D- galactosyl-R + CMP + proton in the cytosol. CMP-N-acetylneuraminate:alpha-N-acetylneuraminyl-2,3-beta-D-galactoside alpha-2,8-N-acetylneuraminyltransferase, encoded by EC2866750_RS02190.
- N-acetylneuraminate + GT1b <=> GQ1 + Water in the cytosol. Acylneuraminyl hydrolase, encoded by WP_001388062.1.
- N-acetylneuraminate + D-galactosyl-N-acylsphingosine + proton <=> N-Acetylneuraminyl-Galactosylceramide + Water in the cytosol. Acylneuraminyl hydrolase, encoded by WP_001388062.1.
- D-galactopyranose 1-phosphate + Water <=> L-Galactose + hydrogenphosphate in the cytosol. beta-L-galactose-1-phosphate phosphohydrolase, encoded by WP_001388000.1.
- Dolichyl phosphate D-mannose, human liver homolog + 10 Water <=> dolichyl phosphate(2-) + 10 proton + 10 D-Mannose in the cytosol. Dolichyl-beta-D-mannosyl-phosphate dolichylphosphohydrolase, encoded by WP_001708483.1.
- ganglioside GM1 + Water <=> N-Acetyl-D-galactosaminyl-1,4-beta-N-acetylneuraminyl-2,3-alpha-D- galactosyl-1,4-beta-D-glucosylceramide + D-Galactose in the cytosol. D-Galactosyl-N-acetyl-D-galactosaminyl-(N-acetylneuraminyl)-D- galactosyl-D-glucosylceramide galactohydrolase, encoded by EC2866750_RS01825 or WP_001707853.1.
- D-Galactosyl-1,4-beta-D-glucosyl-R + UDP-D-galactose(2-) <=> D-Galactosyl-1,3-beta-D-galactosyl-1,4-beta-D-glucosyl-R + proton + UDP in the cytosol. UDP-alpha-D-galactose:D-galactosyl-(1->4)-beta-D-glucosyl-R 3-beta-galactosyltransferase, encoded by EC2866750_RS00900 or WP_000139654.1.

Genes: EC2866750_RS02190, WP_001388062.1, WP_001388000.1, WP_001708483.1, EC2866750_RS01825, WP_001707853.1, EC2866750_RS00900, WP_000139654.1

Subsystem: N-glycan degradation